One subsystem of 856.21 (emmamglass/Bacterial_Pathogens_GENRE_Database), a genome-scale metabolic model of Fusobacterium varium: 5 reactions and 6 genes.
The model file names no subsystems; reactions are grouped by the subsystem or pathway that their identifiers have in BiGG, VMH, KEGG or MetaCyc, so a group may be only a fragment of its pathway.
The model names genes by KEGG entries, such as fva:FV113G1_27300. These are probably homologs, not this organism's own genes.

1. (5-Glutamyl)-peptide:amino-acid 5-glutamyltransferase, EC 2.3.2.2
   L-3-Cyanoalanine + L-Glutamate <-> gamma-Glutamyl-beta-cyanoalanine + H2O  (cytosol)
   Genes: fva:FV113G1_27300 or ful:C4N20_09780 or ful:C4N20_10035

2. alpha-Aminopropiononitrile aminohydrolase, EC 3.5.5.1
   alpha-Aminopropiononitrile + 2 H2O + H+ <-> NH3 + D-Alanine  (cytosol)
   Genes: ful:C4N20_08085 or gms:SOIL9_79060

3. gamma-Amino-gamma-cyanobutanoate aminohydrolase, EC 3.5.5.1
   4-Amino-4-cyanobutanoic acid + 2 H2O <-> NH3 + D-Glutamate  (cytosol)
   Genes: ful:C4N20_08085 or gms:SOIL9_79060

4. (R)-Prunasin beta-D-glucohydrolase, EC 3.2.1.118
   H2O + (R)-Prunasin <-> Mandelonitrile + ALPHA-D-GLUCOSE  (cytosol)
   Genes: now:GBF35_11770

5. amygdalin beta-glucosidase, EC 3.2.1.117
   (R)-Prunasin + ALPHA-D-GLUCOSE <-> (R)-Amygdalin + H2O  (cytosol)
   Genes: now:GBF35_11770

Genes: fva:FV113G1_27300, ful:C4N20_09780, ful:C4N20_10035, ful:C4N20_08085, gms:SOIL9_79060, now:GBF35_11770

Subsystem: Cyanoamino acid metabolism